One subsystem of gh2_transposed_filled_constrained (YahyaFarooqi/AntiGEM), a genome-scale metabolic model of Bacillus subtilis subsp. subtilis str. 168: 4 reactions and 3 genes.
The model file names no subsystems; reactions are grouped by the subsystem or pathway that their identifiers have in BiGG, VMH, KEGG or MetaCyc, so a group may be only a fragment of its pathway.

reaction | equation | compartment | EC | gene rule | PMID
Ribose-5-phosphate isomerase | Alpha-D-Ribose 5-phosphate <-> D-Ribulose 5-phosphate | cytosol | 5.3.1.6 | rpiB [BSU36920] | -
Ribulose 5-phosphate 3-epimerase | D-Ribulose 5-phosphate <-> D-Xylulose 5-phosphate | cytosol | 5.1.3.1 | rpe [BSU15790] | -
Transketolase | Alpha-D-Ribose 5-phosphate + D-Xylulose 5-phosphate <-> Glyceraldehyde 3-phosphate + Sedoheptulose 7-phosphate | cytosol | 2.2.1.1 | tktA [BSU17890] | -
Transketolase | D-Erythrose 4-phosphate + D-Xylulose 5-phosphate <-> D-Fructose 6-phosphate + Glyceraldehyde 3-phosphate | cytosol | 2.2.1.1 | tktA [BSU17890] | -

Subsystem: Pentose phosphate pathway